azospira_genomic (mishakula-group/community_sampling), a genome-scale metabolic model of an organism or community that the file does not name: subsystems with one or two reactions (part 2 of 8)
The model file names no subsystems; reactions are grouped by the subsystem or pathway that their identifiers have in BiGG, VMH, KEGG or MetaCyc, so a group may be only a fragment of its pathway.

ammonia assimilation cycle II
1. L-Glutamate:ammonia ligase (ADP-forming) (oryzae_GALh_oryzae_c), EC 6.3.1.2
   NH30 [oryzae_c] + ATP0 [oryzae_c] + L-Glutamate0 [oryzae_c] + 0.01 oryzae_GALh_oryzae_c upper bound [fraction_reaction] => Phosphate0 [oryzae_c] + H+0 [oryzae_c] + ADP0 [oryzae_c] + L-Glutamine0 [oryzae_c]
   Genes: oryzae_NC_016616_1_1080947_1082335
2. L-Glutamate:ferredoxin oxidoreductase (transaminating) (oryzae_rxn05760_oryzae_c0_oryzae_c), EC 1.4.7.1
   2 H+0 [oryzae_c] + 2-Oxoglutarate0 [oryzae_c] + L-Glutamine0 [oryzae_c] + 2 Reducedferredoxin0 [oryzae_c] + 0.01 oryzae_rxn05760_oryzae_c0_oryzae_c lower bound [fraction_reaction] => 2 L-Glutamate0 [oryzae_c] + 2 Oxidizedferredoxin0 [oryzae_c]
   Genes: oryzae_NC_016616_1_1135293_1139954

L-aspartate degradation II (aerobic)
1. L-Aspartate ammonia-lyase (oryzae_ASPT_oryzae_c), EC 4.3.1.1
   L-Aspartate0 [oryzae_c] + 0.01 oryzae_ASPT_oryzae_c upper bound [fraction_reaction] => NH30 [oryzae_c] + Fumarate0 [oryzae_c]
   Genes: oryzae_NC_016616_1_1472448_1473083 or oryzae_NC_016616_1_3744812_3746203 or oryzae_NC_016616_1_954055_955443
2. L-Glutamate:ammonia ligase (ADP-forming) (oryzae_GALh_oryzae_c), EC 6.3.1.2
   NH30 [oryzae_c] + ATP0 [oryzae_c] + L-Glutamate0 [oryzae_c] + 0.01 oryzae_GALh_oryzae_c upper bound [fraction_reaction] => Phosphate0 [oryzae_c] + H+0 [oryzae_c] + ADP0 [oryzae_c] + L-Glutamine0 [oryzae_c]
   Genes: oryzae_NC_016616_1_1080947_1082335

L-aspartate degradation III (anaerobic)
1. L-Aspartate ammonia-lyase (oryzae_ASPT_oryzae_c), EC 4.3.1.1
   L-Aspartate0 [oryzae_c] + 0.01 oryzae_ASPT_oryzae_c upper bound [fraction_reaction] => NH30 [oryzae_c] + Fumarate0 [oryzae_c]
   Genes: oryzae_NC_016616_1_1472448_1473083 or oryzae_NC_016616_1_3744812_3746203 or oryzae_NC_016616_1_954055_955443
2. L-Glutamate:ammonia ligase (ADP-forming) (oryzae_GALh_oryzae_c), EC 6.3.1.2
   NH30 [oryzae_c] + ATP0 [oryzae_c] + L-Glutamate0 [oryzae_c] + 0.01 oryzae_GALh_oryzae_c upper bound [fraction_reaction] => Phosphate0 [oryzae_c] + H+0 [oryzae_c] + ADP0 [oryzae_c] + L-Glutamine0 [oryzae_c]
   Genes: oryzae_NC_016616_1_1080947_1082335

L-alanine degradation III
1. L-Alanine:2-oxoglutarate aminotransferase (oryzae_ALATA_L_oryzae_c), EC 2.6.1.2
   2-Oxoglutarate0 [oryzae_c] + L-Alanine0 [oryzae_c] + 0.01 oryzae_ALATA_L_oryzae_c upper bound [fraction_reaction] <=> Pyruvate0 [oryzae_c] + L-Glutamate0 [oryzae_c] + 0.01 oryzae_ALATA_L_oryzae_c lower bound [fraction_reaction]
   Genes: oryzae_NC_016616_1_3112555_3111344

L-alanine biosynthesis II
1. L-Alanine:2-oxoglutarate aminotransferase (oryzae_ALATA_L_oryzae_c), EC 2.6.1.2
   2-Oxoglutarate0 [oryzae_c] + L-Alanine0 [oryzae_c] + 0.01 oryzae_ALATA_L_oryzae_c upper bound [fraction_reaction] <=> Pyruvate0 [oryzae_c] + L-Glutamate0 [oryzae_c] + 0.01 oryzae_ALATA_L_oryzae_c lower bound [fraction_reaction]
   Genes: oryzae_NC_016616_1_3112555_3111344

PWY-8189
1. L-Alanine:2-oxoglutarate aminotransferase (oryzae_ALATA_L_oryzae_c), EC 2.6.1.2
   2-Oxoglutarate0 [oryzae_c] + L-Alanine0 [oryzae_c] + 0.01 oryzae_ALATA_L_oryzae_c upper bound [fraction_reaction] <=> Pyruvate0 [oryzae_c] + L-Glutamate0 [oryzae_c] + 0.01 oryzae_ALATA_L_oryzae_c lower bound [fraction_reaction]
   Genes: oryzae_NC_016616_1_3112555_3111344

trans-4-hydroxy-L-proline degradation II
1. 2,5-dioxopentanoate:NADP+ 5-oxidoreductase (oryzae_rxn00196_oryzae_c0_oryzae_c), EC 1.2.1.3, 1.1.1.70
   H2O0 [oryzae_c] + NADP0 [oryzae_c] + 2,5-Dioxopentanoate0 [oryzae_c] + 0.01 oryzae_rxn00196_oryzae_c0_oryzae_c upper bound [fraction_reaction] <=> 2 H+0 [oryzae_c] + 2-Oxoglutarate0 [oryzae_c] + NADPH0 [oryzae_c] + 0.01 oryzae_rxn00196_oryzae_c0_oryzae_c lower bound [fraction_reaction]
   Genes: oryzae_NC_016616_1_104461_103052 or oryzae_NC_016616_1_1524762_1526264 or oryzae_NC_016616_1_445448_444015

L-arabinose degradation III
1. 2,5-dioxopentanoate:NADP+ 5-oxidoreductase (oryzae_rxn00196_oryzae_c0_oryzae_c), EC 1.2.1.3, 1.1.1.70
   H2O0 [oryzae_c] + NADP0 [oryzae_c] + 2,5-Dioxopentanoate0 [oryzae_c] + 0.01 oryzae_rxn00196_oryzae_c0_oryzae_c upper bound [fraction_reaction] <=> 2 H+0 [oryzae_c] + 2-Oxoglutarate0 [oryzae_c] + NADPH0 [oryzae_c] + 0.01 oryzae_rxn00196_oryzae_c0_oryzae_c lower bound [fraction_reaction]
   Genes: oryzae_NC_016616_1_104461_103052 or oryzae_NC_016616_1_1524762_1526264 or oryzae_NC_016616_1_445448_444015

D-arabinose degradation III
1. 2,5-dioxopentanoate:NADP+ 5-oxidoreductase (oryzae_rxn00196_oryzae_c0_oryzae_c), EC 1.2.1.3, 1.1.1.70
   H2O0 [oryzae_c] + NADP0 [oryzae_c] + 2,5-Dioxopentanoate0 [oryzae_c] + 0.01 oryzae_rxn00196_oryzae_c0_oryzae_c upper bound [fraction_reaction] <=> 2 H+0 [oryzae_c] + 2-Oxoglutarate0 [oryzae_c] + NADPH0 [oryzae_c] + 0.01 oryzae_rxn00196_oryzae_c0_oryzae_c lower bound [fraction_reaction]
   Genes: oryzae_NC_016616_1_104461_103052 or oryzae_NC_016616_1_1524762_1526264 or oryzae_NC_016616_1_445448_444015

D-galacturonate degradation II
1. 2,5-dioxopentanoate:NADP+ 5-oxidoreductase (oryzae_rxn00196_oryzae_c0_oryzae_c), EC 1.2.1.3, 1.1.1.70
   H2O0 [oryzae_c] + NADP0 [oryzae_c] + 2,5-Dioxopentanoate0 [oryzae_c] + 0.01 oryzae_rxn00196_oryzae_c0_oryzae_c upper bound [fraction_reaction] <=> 2 H+0 [oryzae_c] + 2-Oxoglutarate0 [oryzae_c] + NADPH0 [oryzae_c] + 0.01 oryzae_rxn00196_oryzae_c0_oryzae_c lower bound [fraction_reaction]
   Genes: oryzae_NC_016616_1_104461_103052 or oryzae_NC_016616_1_1524762_1526264 or oryzae_NC_016616_1_445448_444015

D-galactarate degradation II
1. 2,5-dioxopentanoate:NADP+ 5-oxidoreductase (oryzae_rxn00196_oryzae_c0_oryzae_c), EC 1.2.1.3, 1.1.1.70
   H2O0 [oryzae_c] + NADP0 [oryzae_c] + 2,5-Dioxopentanoate0 [oryzae_c] + 0.01 oryzae_rxn00196_oryzae_c0_oryzae_c upper bound [fraction_reaction] <=> 2 H+0 [oryzae_c] + 2-Oxoglutarate0 [oryzae_c] + NADPH0 [oryzae_c] + 0.01 oryzae_rxn00196_oryzae_c0_oryzae_c lower bound [fraction_reaction]
   Genes: oryzae_NC_016616_1_104461_103052 or oryzae_NC_016616_1_1524762_1526264 or oryzae_NC_016616_1_445448_444015

D-glucarate degradation II
1. 2,5-dioxopentanoate:NADP+ 5-oxidoreductase (oryzae_rxn00196_oryzae_c0_oryzae_c), EC 1.2.1.3, 1.1.1.70
   H2O0 [oryzae_c] + NADP0 [oryzae_c] + 2,5-Dioxopentanoate0 [oryzae_c] + 0.01 oryzae_rxn00196_oryzae_c0_oryzae_c upper bound [fraction_reaction] <=> 2 H+0 [oryzae_c] + 2-Oxoglutarate0 [oryzae_c] + NADPH0 [oryzae_c] + 0.01 oryzae_rxn00196_oryzae_c0_oryzae_c lower bound [fraction_reaction]
   Genes: oryzae_NC_016616_1_104461_103052 or oryzae_NC_016616_1_1524762_1526264 or oryzae_NC_016616_1_445448_444015

D-glucuronate degradation II
1. 2,5-dioxopentanoate:NADP+ 5-oxidoreductase (oryzae_rxn00196_oryzae_c0_oryzae_c), EC 1.2.1.3, 1.1.1.70
   H2O0 [oryzae_c] + NADP0 [oryzae_c] + 2,5-Dioxopentanoate0 [oryzae_c] + 0.01 oryzae_rxn00196_oryzae_c0_oryzae_c upper bound [fraction_reaction] <=> 2 H+0 [oryzae_c] + 2-Oxoglutarate0 [oryzae_c] + NADPH0 [oryzae_c] + 0.01 oryzae_rxn00196_oryzae_c0_oryzae_c lower bound [fraction_reaction]
   Genes: oryzae_NC_016616_1_104461_103052 or oryzae_NC_016616_1_1524762_1526264 or oryzae_NC_016616_1_445448_444015

D-xylose degradation III
1. 2,5-dioxopentanoate:NADP+ 5-oxidoreductase (oryzae_rxn00196_oryzae_c0_oryzae_c), EC 1.2.1.3, 1.1.1.70
   H2O0 [oryzae_c] + NADP0 [oryzae_c] + 2,5-Dioxopentanoate0 [oryzae_c] + 0.01 oryzae_rxn00196_oryzae_c0_oryzae_c upper bound [fraction_reaction] <=> 2 H+0 [oryzae_c] + 2-Oxoglutarate0 [oryzae_c] + NADPH0 [oryzae_c] + 0.01 oryzae_rxn00196_oryzae_c0_oryzae_c lower bound [fraction_reaction]
   Genes: oryzae_NC_016616_1_104461_103052 or oryzae_NC_016616_1_1524762_1526264 or oryzae_NC_016616_1_445448_444015

L-lyxonate degradation
1. 2,5-dioxopentanoate:NADP+ 5-oxidoreductase (oryzae_rxn00196_oryzae_c0_oryzae_c), EC 1.2.1.3, 1.1.1.70
   H2O0 [oryzae_c] + NADP0 [oryzae_c] + 2,5-Dioxopentanoate0 [oryzae_c] + 0.01 oryzae_rxn00196_oryzae_c0_oryzae_c upper bound [fraction_reaction] <=> 2 H+0 [oryzae_c] + 2-Oxoglutarate0 [oryzae_c] + NADPH0 [oryzae_c] + 0.01 oryzae_rxn00196_oryzae_c0_oryzae_c lower bound [fraction_reaction]
   Genes: oryzae_NC_016616_1_104461_103052 or oryzae_NC_016616_1_1524762_1526264 or oryzae_NC_016616_1_445448_444015

D-xylose degradation V
1. 2,5-dioxopentanoate:NADP+ 5-oxidoreductase (oryzae_rxn00196_oryzae_c0_oryzae_c), EC 1.2.1.3, 1.1.1.70
   H2O0 [oryzae_c] + NADP0 [oryzae_c] + 2,5-Dioxopentanoate0 [oryzae_c] + 0.01 oryzae_rxn00196_oryzae_c0_oryzae_c upper bound [fraction_reaction] <=> 2 H+0 [oryzae_c] + 2-Oxoglutarate0 [oryzae_c] + NADPH0 [oryzae_c] + 0.01 oryzae_rxn00196_oryzae_c0_oryzae_c lower bound [fraction_reaction]
   Genes: oryzae_NC_016616_1_104461_103052 or oryzae_NC_016616_1_1524762_1526264 or oryzae_NC_016616_1_445448_444015

L-lysine biosynthesis IV
1. acetyl-CoA:2-oxoglutarate C-acetyltransferase (thioester-hydrolysing, carboxymethyl forming) (oryzae_rxn00202_oryzae_c0_oryzae_c), EC 2.3.3.14, 4.1.3.21
   H+0 [oryzae_c] + CoA0 [oryzae_c] + Homocitrate0 [oryzae_c] + 0.01 oryzae_rxn00202_oryzae_c0_oryzae_c upper bound [fraction_reaction] <=> H2O0 [oryzae_c] + 2-Oxoglutarate0 [oryzae_c] + Acetyl-CoA0 [oryzae_c] + 0.01 oryzae_rxn00202_oryzae_c0_oryzae_c lower bound [fraction_reaction]
2. N6-(L-1,3-Dicarboxypropyl)-L-lysine:NAD+ oxidoreductase (L-lysine-forming) (oryzae_SACCD2_oryzae_c), EC 1.5.1.7
   H2O0 [oryzae_c] + NAD0 [oryzae_c] + Saccharopine0 [oryzae_c] + 0.01 oryzae_SACCD2_oryzae_c upper bound [fraction_reaction] <=> H+0 [oryzae_c] + NADH0 [oryzae_c] + 2-Oxoglutarate0 [oryzae_c] + L-Lysine0 [oryzae_c] + 0.01 oryzae_SACCD2_oryzae_c lower bound [fraction_reaction]
   Genes: oryzae_NC_016616_1_2255574_2254498

coenzyme B biosynthesis
1. acetyl-CoA:2-oxoglutarate C-acetyltransferase (thioester-hydrolysing, carboxymethyl forming) (oryzae_rxn00202_oryzae_c0_oryzae_c), EC 2.3.3.14, 4.1.3.21
   H+0 [oryzae_c] + CoA0 [oryzae_c] + Homocitrate0 [oryzae_c] + 0.01 oryzae_rxn00202_oryzae_c0_oryzae_c upper bound [fraction_reaction] <=> H2O0 [oryzae_c] + 2-Oxoglutarate0 [oryzae_c] + Acetyl-CoA0 [oryzae_c] + 0.01 oryzae_rxn00202_oryzae_c0_oryzae_c lower bound [fraction_reaction]

L-lysine biosynthesis V
1. acetyl-CoA:2-oxoglutarate C-acetyltransferase (thioester-hydrolysing, carboxymethyl forming) (oryzae_rxn00202_oryzae_c0_oryzae_c), EC 2.3.3.14, 4.1.3.21
   H+0 [oryzae_c] + CoA0 [oryzae_c] + Homocitrate0 [oryzae_c] + 0.01 oryzae_rxn00202_oryzae_c0_oryzae_c upper bound [fraction_reaction] <=> H2O0 [oryzae_c] + 2-Oxoglutarate0 [oryzae_c] + Acetyl-CoA0 [oryzae_c] + 0.01 oryzae_rxn00202_oryzae_c0_oryzae_c lower bound [fraction_reaction]

FeMo cofactor biosynthesis
1. acetyl-CoA:2-oxoglutarate C-acetyltransferase (thioester-hydrolysing, carboxymethyl forming) (oryzae_rxn00202_oryzae_c0_oryzae_c), EC 2.3.3.14, 4.1.3.21
   H+0 [oryzae_c] + CoA0 [oryzae_c] + Homocitrate0 [oryzae_c] + 0.01 oryzae_rxn00202_oryzae_c0_oryzae_c upper bound [fraction_reaction] <=> H2O0 [oryzae_c] + 2-Oxoglutarate0 [oryzae_c] + Acetyl-CoA0 [oryzae_c] + 0.01 oryzae_rxn00202_oryzae_c0_oryzae_c lower bound [fraction_reaction]

oxalate degradation IV
1. oxalate:oxygen oxidoreductase (oryzae_rxn00204_oryzae_c0_oryzae_c), EC 1.2.3.4
   2 H+0 [oryzae_c] + O20 [oryzae_c] + Oxalate0 [oryzae_c] + 0.01 oryzae_rxn00204_oryzae_c0_oryzae_c upper bound [fraction_reaction] => 2 CO20 [oryzae_c] + H2O20 [oryzae_c]
   Genes: oryzae_NC_016616_1_872721_874121

UDP-alpha-D-glucuronate biosynthesis (from UDP-glucose)
1. UDP-glucose:NAD+ 6-oxidoreductase (oryzae_rxn00211_oryzae_c0_oryzae_c), EC 1.1.1.22
   H2O0 [oryzae_c] + 2 NAD0 [oryzae_c] + UDP-glucose0 [oryzae_c] + 0.01 oryzae_rxn00211_oryzae_c0_oryzae_c upper bound [fraction_reaction] <=> 3 H+0 [oryzae_c] + 2 NADH0 [oryzae_c] + UDPglucuronate0 [oryzae_c] + 0.01 oryzae_rxn00211_oryzae_c0_oryzae_c lower bound [fraction_reaction]
   Genes: oryzae_NC_016616_1_2059187_2060506

teichuronic acid biosynthesis (B. subtilis 168)
1. UDP-glucose:NAD+ 6-oxidoreductase (oryzae_rxn00211_oryzae_c0_oryzae_c), EC 1.1.1.22
   H2O0 [oryzae_c] + 2 NAD0 [oryzae_c] + UDP-glucose0 [oryzae_c] + 0.01 oryzae_rxn00211_oryzae_c0_oryzae_c upper bound [fraction_reaction] <=> 3 H+0 [oryzae_c] + 2 NADH0 [oryzae_c] + UDPglucuronate0 [oryzae_c] + 0.01 oryzae_rxn00211_oryzae_c0_oryzae_c lower bound [fraction_reaction]
   Genes: oryzae_NC_016616_1_2059187_2060506
2. UDP-N-acetyl-D-glucosamine 4-epimerase (oryzae_UAG4E_oryzae_c), EC 5.1.3.7
   UDP-N-acetylglucosamine0 [oryzae_c] + 0.01 oryzae_UAG4E_oryzae_c upper bound [fraction_reaction] <=> UDP-N-acetyl-D-galactosamine0 [oryzae_c] + 0.01 oryzae_UAG4E_oryzae_c lower bound [fraction_reaction]
   Genes: oryzae_NC_016616_1_396888_395890

type I lipoteichoic acid biosynthesis (S. aureus)
1. UTP:alpha-D-glucose-1-phosphate uridylyltransferase (oryzae_rxn00213_oryzae_c0_oryzae_c), EC 2.7.7.64, 2.7.7.9
   UTP0 [oryzae_c] + Glucose-1-phosphate0 [oryzae_c] + 0.01 oryzae_rxn00213_oryzae_c0_oryzae_c upper bound [fraction_reaction] <=> PPi0 [oryzae_c] + UDP-glucose0 [oryzae_c] + 0.01 oryzae_rxn00213_oryzae_c0_oryzae_c lower bound [fraction_reaction]
   Genes: oryzae_NC_016616_1_2853111_2852266
2. UTP:beta-L-arabinose-1-phosphate uridylyltransferase (oryzae_rxn06306_oryzae_c0_oryzae_c), EC 2.7.7.64, 2.7.7.9
   UTP0 [oryzae_c] + beta-L-Arabinose 1-phosphate0 [oryzae_c] + 0.01 oryzae_rxn06306_oryzae_c0_oryzae_c upper bound [fraction_reaction] <=> PPi0 [oryzae_c] + UDP-L-arabinose0 [oryzae_c] + 0.01 oryzae_rxn06306_oryzae_c0_oryzae_c lower bound [fraction_reaction]
   Genes: oryzae_NC_016616_1_2853111_2852266

glycine degradation (Stickland reaction)
1. ATP:acetate phosphotransferase (oryzae_ACKr_oryzae_c), EC 2.7.2.1
   ATP0 [oryzae_c] + Acetate0 [oryzae_c] + 0.01 oryzae_ACKr_oryzae_c upper bound [fraction_reaction] <=> ADP0 [oryzae_c] + Acetylphosphate0 [oryzae_c] + 0.01 oryzae_ACKr_oryzae_c lower bound [fraction_reaction]
   Genes: oryzae_NC_016616_1_3245257_3246423
2. ATP:propanoate phosphotransferase (oryzae_rxn00985_oryzae_c0_oryzae_c), EC 2.7.2.15, 2.7.2.1
   ATP0 [oryzae_c] + Propionate0 [oryzae_c] + 0.01 oryzae_rxn00985_oryzae_c0_oryzae_c upper bound [fraction_reaction] <=> ADP0 [oryzae_c] + Propionyl phosphate0 [oryzae_c] + 0.01 oryzae_rxn00985_oryzae_c0_oryzae_c lower bound [fraction_reaction]
   Genes: oryzae_NC_016616_1_3245257_3246423

glycine biosynthesis III
1. L-Alanine:glyoxylate aminotransferase (oryzae_AGTi_oryzae_c), EC 2.6.1.44
   Glyoxalate0 [oryzae_c] + L-Alanine0 [oryzae_c] + 0.01 oryzae_AGTi_oryzae_c upper bound [fraction_reaction] => Pyruvate0 [oryzae_c] + Glycine0 [oryzae_c]
   Genes: oryzae_NC_016616_1_2520774_2521895 or oryzae_NC_016616_1_2521966_2523171

L-threonine degradation II
1. Acetyl-CoA:glycine C-acetyltransferase (oryzae_rxn00273_oryzae_c0_oryzae_c), EC 2.3.1.29
   Acetyl-CoA0 [oryzae_c] + Glycine0 [oryzae_c] + 0.01 oryzae_rxn00273_oryzae_c0_oryzae_c upper bound [fraction_reaction] <=> CoA0 [oryzae_c] + 2-Amino-acetoacetate0 [oryzae_c] + 0.01 oryzae_rxn00273_oryzae_c0_oryzae_c lower bound [fraction_reaction]
   Genes: oryzae_NC_016616_1_3077101_3078237
2. Acetyl-CoA:glycine C-acetyltransferase (oryzae_GLYAT_oryzae_c), EC 2.3.1.29
   Acetyl-CoA0 [oryzae_c] + Glycine0 [oryzae_c] + 0.01 oryzae_GLYAT_oryzae_c upper bound [fraction_reaction] <=> CoA0 [oryzae_c] + L-2-Amino-acetoacetate0 [oryzae_c] + 0.01 oryzae_GLYAT_oryzae_c lower bound [fraction_reaction]
   Genes: oryzae_NC_016616_1_3077101_3078237

L-alanine degradation IV
1. L-Alanine:NAD+ oxidoreductase (deaminating) (oryzae_ALAD_L_oryzae_c), EC 1.4.1.1
   H2O0 [oryzae_c] + NAD0 [oryzae_c] + L-Alanine0 [oryzae_c] + 0.01 oryzae_ALAD_L_oryzae_c upper bound [fraction_reaction] => H+0 [oryzae_c] + Pyruvate0 [oryzae_c] + NH30 [oryzae_c] + NADH0 [oryzae_c]
   Genes: oryzae_NC_016616_1_2255574_2254498

UDP-N-acetyl-D-galactosamine biosynthesis I
1. UDP-N-acetyl-D-glucosamine 4-epimerase (oryzae_UAG4E_oryzae_c), EC 5.1.3.7
   UDP-N-acetylglucosamine0 [oryzae_c] + 0.01 oryzae_UAG4E_oryzae_c upper bound [fraction_reaction] <=> UDP-N-acetyl-D-galactosamine0 [oryzae_c] + 0.01 oryzae_UAG4E_oryzae_c lower bound [fraction_reaction]
   Genes: oryzae_NC_016616_1_396888_395890

6-hydroxymethyl-dihydropterin diphosphate biosynthesis III (Chlamydia)
1. GTP 7,8-8,9-dihydrolase (diphosphate-forming) (oryzae_GTPCII2_oryzae_c), EC 3.5.4.25
   3 H2O0 [oryzae_c] + GTP0 [oryzae_c] + 0.01 oryzae_GTPCII2_oryzae_c upper bound [fraction_reaction] => PPi0 [oryzae_c] + 3 H+0 [oryzae_c] + Formate0 [oryzae_c] + 2,5-Diamino-6-(5'-phosphoribosylamino)-4-pyrimidineone0 [oryzae_c]
   Genes: oryzae_NC_016616_1_709629_708445 or oryzae_NC_016616_1_710972_710394
2. 2-amino-4-hydroxy-6-(D-erythro-1,2,3-trihydroxypropyl)-7,8-dihydropteridine glycolaldehyde-lyase (oryzae_rxn02504_oryzae_c0_oryzae_c), EC 4.1.2.25
   Dihydroneopterin0 [oryzae_c] + 0.01 oryzae_rxn02504_oryzae_c0_oryzae_c upper bound [fraction_reaction] => Glycolaldehyde0 [oryzae_c] + 6-hydroxymethyl dihydropterin0 [oryzae_c]

ectoine biosynthesis
1. ATP:L-aspartate 4-phosphotransferase (oryzae_ASPK_oryzae_c), EC 2.7.2.4
   ATP0 [oryzae_c] + L-Aspartate0 [oryzae_c] + 0.01 oryzae_ASPK_oryzae_c upper bound [fraction_reaction] <=> ADP0 [oryzae_c] + 4-Phospho-L-aspartate0 [oryzae_c] + 0.01 oryzae_ASPK_oryzae_c lower bound [fraction_reaction]
   Genes: oryzae_NC_016616_1_2264874_2263678
2. L-Aspartate-4-semialdehyde:NADP+ oxidoreductase (phosphorylating) (oryzae_ASAD_oryzae_c), EC 1.2.1.11
   Phosphate0 [oryzae_c] + NADP0 [oryzae_c] + L-Aspartate4-semialdehyde0 [oryzae_c] + 0.01 oryzae_ASAD_oryzae_c upper bound [fraction_reaction] <=> H+0 [oryzae_c] + NADPH0 [oryzae_c] + 4-Phospho-L-aspartate0 [oryzae_c] + 0.01 oryzae_ASAD_oryzae_c lower bound [fraction_reaction]
   Genes: oryzae_NC_016616_1_3434166_3433042

3-dehydroquinate biosynthesis II (archaea)
1. ATP:L-aspartate 4-phosphotransferase (oryzae_ASPK_oryzae_c), EC 2.7.2.4
   ATP0 [oryzae_c] + L-Aspartate0 [oryzae_c] + 0.01 oryzae_ASPK_oryzae_c upper bound [fraction_reaction] <=> ADP0 [oryzae_c] + 4-Phospho-L-aspartate0 [oryzae_c] + 0.01 oryzae_ASPK_oryzae_c lower bound [fraction_reaction]
   Genes: oryzae_NC_016616_1_2264874_2263678
2. L-Aspartate-4-semialdehyde:NADP+ oxidoreductase (phosphorylating) (oryzae_ASAD_oryzae_c), EC 1.2.1.11
   Phosphate0 [oryzae_c] + NADP0 [oryzae_c] + L-Aspartate4-semialdehyde0 [oryzae_c] + 0.01 oryzae_ASAD_oryzae_c upper bound [fraction_reaction] <=> H+0 [oryzae_c] + NADPH0 [oryzae_c] + 4-Phospho-L-aspartate0 [oryzae_c] + 0.01 oryzae_ASAD_oryzae_c lower bound [fraction_reaction]
   Genes: oryzae_NC_016616_1_3434166_3433042

spermidine biosynthesis II
1. ATP:L-aspartate 4-phosphotransferase (oryzae_ASPK_oryzae_c), EC 2.7.2.4
   ATP0 [oryzae_c] + L-Aspartate0 [oryzae_c] + 0.01 oryzae_ASPK_oryzae_c upper bound [fraction_reaction] <=> ADP0 [oryzae_c] + 4-Phospho-L-aspartate0 [oryzae_c] + 0.01 oryzae_ASPK_oryzae_c lower bound [fraction_reaction]
   Genes: oryzae_NC_016616_1_2264874_2263678
2. L-Aspartate-4-semialdehyde:NADP+ oxidoreductase (phosphorylating) (oryzae_ASAD_oryzae_c), EC 1.2.1.11
   Phosphate0 [oryzae_c] + NADP0 [oryzae_c] + L-Aspartate4-semialdehyde0 [oryzae_c] + 0.01 oryzae_ASAD_oryzae_c upper bound [fraction_reaction] <=> H+0 [oryzae_c] + NADPH0 [oryzae_c] + 4-Phospho-L-aspartate0 [oryzae_c] + 0.01 oryzae_ASAD_oryzae_c lower bound [fraction_reaction]
   Genes: oryzae_NC_016616_1_3434166_3433042

norspermidine biosynthesis
1. ATP:L-aspartate 4-phosphotransferase (oryzae_ASPK_oryzae_c), EC 2.7.2.4
   ATP0 [oryzae_c] + L-Aspartate0 [oryzae_c] + 0.01 oryzae_ASPK_oryzae_c upper bound [fraction_reaction] <=> ADP0 [oryzae_c] + 4-Phospho-L-aspartate0 [oryzae_c] + 0.01 oryzae_ASPK_oryzae_c lower bound [fraction_reaction]
   Genes: oryzae_NC_016616_1_2264874_2263678
2. L-Aspartate-4-semialdehyde:NADP+ oxidoreductase (phosphorylating) (oryzae_ASAD_oryzae_c), EC 1.2.1.11
   Phosphate0 [oryzae_c] + NADP0 [oryzae_c] + L-Aspartate4-semialdehyde0 [oryzae_c] + 0.01 oryzae_ASAD_oryzae_c upper bound [fraction_reaction] <=> H+0 [oryzae_c] + NADPH0 [oryzae_c] + 4-Phospho-L-aspartate0 [oryzae_c] + 0.01 oryzae_ASAD_oryzae_c lower bound [fraction_reaction]
   Genes: oryzae_NC_016616_1_3434166_3433042

grixazone biosynthesis
1. ATP:L-aspartate 4-phosphotransferase (oryzae_ASPK_oryzae_c), EC 2.7.2.4
   ATP0 [oryzae_c] + L-Aspartate0 [oryzae_c] + 0.01 oryzae_ASPK_oryzae_c upper bound [fraction_reaction] <=> ADP0 [oryzae_c] + 4-Phospho-L-aspartate0 [oryzae_c] + 0.01 oryzae_ASPK_oryzae_c lower bound [fraction_reaction]
   Genes: oryzae_NC_016616_1_2264874_2263678
2. L-Aspartate-4-semialdehyde:NADP+ oxidoreductase (phosphorylating) (oryzae_ASAD_oryzae_c), EC 1.2.1.11
   Phosphate0 [oryzae_c] + NADP0 [oryzae_c] + L-Aspartate4-semialdehyde0 [oryzae_c] + 0.01 oryzae_ASAD_oryzae_c upper bound [fraction_reaction] <=> H+0 [oryzae_c] + NADPH0 [oryzae_c] + 4-Phospho-L-aspartate0 [oryzae_c] + 0.01 oryzae_ASAD_oryzae_c lower bound [fraction_reaction]
   Genes: oryzae_NC_016616_1_3434166_3433042

L-methionine biosynthesis IV
1. ATP:L-aspartate 4-phosphotransferase (oryzae_ASPK_oryzae_c), EC 2.7.2.4
   ATP0 [oryzae_c] + L-Aspartate0 [oryzae_c] + 0.01 oryzae_ASPK_oryzae_c upper bound [fraction_reaction] <=> ADP0 [oryzae_c] + 4-Phospho-L-aspartate0 [oryzae_c] + 0.01 oryzae_ASPK_oryzae_c lower bound [fraction_reaction]
   Genes: oryzae_NC_016616_1_2264874_2263678
2. L-Aspartate-4-semialdehyde:NADP+ oxidoreductase (phosphorylating) (oryzae_ASAD_oryzae_c), EC 1.2.1.11
   Phosphate0 [oryzae_c] + NADP0 [oryzae_c] + L-Aspartate4-semialdehyde0 [oryzae_c] + 0.01 oryzae_ASAD_oryzae_c upper bound [fraction_reaction] <=> H+0 [oryzae_c] + NADPH0 [oryzae_c] + 4-Phospho-L-aspartate0 [oryzae_c] + 0.01 oryzae_ASAD_oryzae_c lower bound [fraction_reaction]
   Genes: oryzae_NC_016616_1_3434166_3433042

cremeomycin biosynthesis
1. ATP:L-aspartate 4-phosphotransferase (oryzae_ASPK_oryzae_c), EC 2.7.2.4
   ATP0 [oryzae_c] + L-Aspartate0 [oryzae_c] + 0.01 oryzae_ASPK_oryzae_c upper bound [fraction_reaction] <=> ADP0 [oryzae_c] + 4-Phospho-L-aspartate0 [oryzae_c] + 0.01 oryzae_ASPK_oryzae_c lower bound [fraction_reaction]
   Genes: oryzae_NC_016616_1_2264874_2263678
2. L-Aspartate-4-semialdehyde:NADP+ oxidoreductase (phosphorylating) (oryzae_ASAD_oryzae_c), EC 1.2.1.11
   Phosphate0 [oryzae_c] + NADP0 [oryzae_c] + L-Aspartate4-semialdehyde0 [oryzae_c] + 0.01 oryzae_ASAD_oryzae_c upper bound [fraction_reaction] <=> H+0 [oryzae_c] + NADPH0 [oryzae_c] + 4-Phospho-L-aspartate0 [oryzae_c] + 0.01 oryzae_ASAD_oryzae_c lower bound [fraction_reaction]
   Genes: oryzae_NC_016616_1_3434166_3433042

PWY-6559-2
1. ATP:L-aspartate 4-phosphotransferase (oryzae_ASPK_oryzae_c), EC 2.7.2.4
   ATP0 [oryzae_c] + L-Aspartate0 [oryzae_c] + 0.01 oryzae_ASPK_oryzae_c upper bound [fraction_reaction] <=> ADP0 [oryzae_c] + 4-Phospho-L-aspartate0 [oryzae_c] + 0.01 oryzae_ASPK_oryzae_c lower bound [fraction_reaction]
   Genes: oryzae_NC_016616_1_2264874_2263678
2. L-Aspartate-4-semialdehyde:NADP+ oxidoreductase (phosphorylating) (oryzae_ASAD_oryzae_c), EC 1.2.1.11
   Phosphate0 [oryzae_c] + NADP0 [oryzae_c] + L-Aspartate4-semialdehyde0 [oryzae_c] + 0.01 oryzae_ASAD_oryzae_c upper bound [fraction_reaction] <=> H+0 [oryzae_c] + NADPH0 [oryzae_c] + 4-Phospho-L-aspartate0 [oryzae_c] + 0.01 oryzae_ASAD_oryzae_c lower bound [fraction_reaction]
   Genes: oryzae_NC_016616_1_3434166_3433042

PWY-8402
1. L-Asparagine amidohydrolase (oryzae_ASNN_oryzae_c), EC 3.5.1.38, 3.5.1.2
   H2O0 [oryzae_c] + L-Asparagine0 [oryzae_c] + 0.01 oryzae_ASNN_oryzae_c upper bound [fraction_reaction] => NH30 [oryzae_c] + L-Aspartate0 [oryzae_c]
   Genes: oryzae_NC_016616_1_1472448_1473083

L-glutamate degradation IX (via 4-aminobutanoate)
1. L-aspartate 1-carboxy-lyase (beta-alanine-forming) (oryzae_ASP1DC_oryzae_c), EC 4.1.1.11
   H+0 [oryzae_c] + L-Aspartate0 [oryzae_c] + 0.01 oryzae_ASP1DC_oryzae_c upper bound [fraction_reaction] => CO20 [oryzae_c] + beta-Alanine0 [oryzae_c]
   Genes: oryzae_NC_016616_1_1533206_1532829
2. 3-Sulfo-L-alanine carboxy-lyase (taurine-forming) (oryzae_LCYSTCBOXL_oryzae_c), EC 4.1.1.29
   H+0 [oryzae_c] + L-Cysteate0 [oryzae_c] + 0.01 oryzae_LCYSTCBOXL_oryzae_c upper bound [fraction_reaction] => CO20 [oryzae_c] + Taurine0 [oryzae_c]
   Genes: oryzae_NC_016616_1_1598557_1599717

beta-alanine biosynthesis III
1. L-aspartate 1-carboxy-lyase (beta-alanine-forming) (oryzae_ASP1DC_oryzae_c), EC 4.1.1.11
   H+0 [oryzae_c] + L-Aspartate0 [oryzae_c] + 0.01 oryzae_ASP1DC_oryzae_c upper bound [fraction_reaction] => CO20 [oryzae_c] + beta-Alanine0 [oryzae_c]
   Genes: oryzae_NC_016616_1_1533206_1532829

PWY-8419
1. L-Aspartate ammonia-lyase (oryzae_ASPT_oryzae_c), EC 4.3.1.1
   L-Aspartate0 [oryzae_c] + 0.01 oryzae_ASPT_oryzae_c upper bound [fraction_reaction] => NH30 [oryzae_c] + Fumarate0 [oryzae_c]
   Genes: oryzae_NC_016616_1_1472448_1473083 or oryzae_NC_016616_1_3744812_3746203 or oryzae_NC_016616_1_954055_955443

4-hydroxy-2-nonenal detoxification
1. glutathione gamma-glutamylaminopeptidase (oryzae_GGTAe2_oryzae_c), EC 3.4.19.13
   H2O0 [oryzae_c] + GSH0 [oryzae_c] + 0.01 oryzae_GGTAe2_oryzae_c upper bound [fraction_reaction] => L-Glutamate0 [oryzae_c] + Cys-Gly0 [oryzae_c]
   Genes: oryzae_NC_016616_1_417940_419514

S-(6-hydroxy-4-methylhexan-4-yl)-L-cysteinylglycine biosynthesis
1. glutathione gamma-glutamylaminopeptidase (oryzae_GGTAe2_oryzae_c), EC 3.4.19.13
   H2O0 [oryzae_c] + GSH0 [oryzae_c] + 0.01 oryzae_GGTAe2_oryzae_c upper bound [fraction_reaction] => L-Glutamate0 [oryzae_c] + Cys-Gly0 [oryzae_c]
   Genes: oryzae_NC_016616_1_417940_419514

indole glucosinolate activation (intact plant cell)
1. glutathione gamma-glutamylaminopeptidase (oryzae_GGTAe2_oryzae_c), EC 3.4.19.13
   H2O0 [oryzae_c] + GSH0 [oryzae_c] + 0.01 oryzae_GGTAe2_oryzae_c upper bound [fraction_reaction] => L-Glutamate0 [oryzae_c] + Cys-Gly0 [oryzae_c]
   Genes: oryzae_NC_016616_1_417940_419514

glutathione biosynthesis
1. L-glutamate:L-cysteine gamma-ligase (ADP-forming) (oryzae_GCL_oryzae_c), EC 6.3.2.2
   ATP0 [oryzae_c] + L-Glutamate0 [oryzae_c] + L-Cysteine0 [oryzae_c] + 0.01 oryzae_GCL_oryzae_c upper bound [fraction_reaction] => Phosphate0 [oryzae_c] + H+0 [oryzae_c] + ADP0 [oryzae_c] + gamma-Glutamylcysteine0 [oryzae_c]
   Genes: oryzae_NC_016616_1_3637152_3636052
2. gamma-L-glutamyl-L-cysteine:glycine ligase (ADP-forming) (oryzae_GTHS_oryzae_c), EC 6.3.2.3
   ATP0 [oryzae_c] + Glycine0 [oryzae_c] + gamma-Glutamylcysteine0 [oryzae_c] + 0.01 oryzae_GTHS_oryzae_c upper bound [fraction_reaction] => Phosphate0 [oryzae_c] + H+0 [oryzae_c] + ADP0 [oryzae_c] + GSH0 [oryzae_c]
   Genes: oryzae_NC_016616_1_744755_743826

ophthalmate biosynthesis
1. L-glutamate:L-cysteine gamma-ligase (ADP-forming) (oryzae_GCL_oryzae_c), EC 6.3.2.2
   ATP0 [oryzae_c] + L-Glutamate0 [oryzae_c] + L-Cysteine0 [oryzae_c] + 0.01 oryzae_GCL_oryzae_c upper bound [fraction_reaction] => Phosphate0 [oryzae_c] + H+0 [oryzae_c] + ADP0 [oryzae_c] + gamma-Glutamylcysteine0 [oryzae_c]
   Genes: oryzae_NC_016616_1_3637152_3636052
2. gamma-L-glutamyl-L-cysteine:glycine ligase (ADP-forming) (oryzae_GTHS_oryzae_c), EC 6.3.2.3
   ATP0 [oryzae_c] + Glycine0 [oryzae_c] + gamma-Glutamylcysteine0 [oryzae_c] + 0.01 oryzae_GTHS_oryzae_c upper bound [fraction_reaction] => Phosphate0 [oryzae_c] + H+0 [oryzae_c] + ADP0 [oryzae_c] + GSH0 [oryzae_c]
   Genes: oryzae_NC_016616_1_744755_743826

dissimilatory sulfate reduction I (to hydrogen sufide))
1. ATP:sulfate adenylyltransferase (oryzae_SADT_oryzae_c), EC 2.7.7.4
   ATP0 [oryzae_c] + Sulfate0 [oryzae_c] + 0.01 oryzae_SADT_oryzae_c upper bound [fraction_reaction] <=> PPi0 [oryzae_c] + APS0 [oryzae_c] + 0.01 oryzae_SADT_oryzae_c lower bound [fraction_reaction]
   Genes: oryzae_NC_016616_1_2092591_2091362 and oryzae_NC_016616_1_2093547_2092615

PWY1ZNC-1
1. ATP:sulfate adenylyltransferase (oryzae_SADT_oryzae_c), EC 2.7.7.4
   ATP0 [oryzae_c] + Sulfate0 [oryzae_c] + 0.01 oryzae_SADT_oryzae_c upper bound [fraction_reaction] <=> PPi0 [oryzae_c] + APS0 [oryzae_c] + 0.01 oryzae_SADT_oryzae_c lower bound [fraction_reaction]
   Genes: oryzae_NC_016616_1_2092591_2091362 and oryzae_NC_016616_1_2093547_2092615
2. sulphite reductase (oryzae_rxn05902_oryzae_c0_oryzae_c), EC 1.8.7.1
   6 H+0 [oryzae_c] + Sulfite0 [oryzae_c] + 6 Reducedferredoxin0 [oryzae_c] + 0.01 oryzae_rxn05902_oryzae_c0_oryzae_c lower bound [fraction_reaction] => 3 H2O0 [oryzae_c] + H2S0 [oryzae_c] + 6 Oxidizedferredoxin0 [oryzae_c]
   Genes: oryzae_NC_016616_1_2096650_2094998

sulfite oxidation III
1. ATP:sulfate adenylyltransferase (oryzae_SADT_oryzae_c), EC 2.7.7.4
   ATP0 [oryzae_c] + Sulfate0 [oryzae_c] + 0.01 oryzae_SADT_oryzae_c upper bound [fraction_reaction] <=> PPi0 [oryzae_c] + APS0 [oryzae_c] + 0.01 oryzae_SADT_oryzae_c lower bound [fraction_reaction]
   Genes: oryzae_NC_016616_1_2092591_2091362 and oryzae_NC_016616_1_2093547_2092615

sulfate activation for sulfonation
1. ATP:sulfate adenylyltransferase (oryzae_SADT_oryzae_c), EC 2.7.7.4
   ATP0 [oryzae_c] + Sulfate0 [oryzae_c] + 0.01 oryzae_SADT_oryzae_c upper bound [fraction_reaction] <=> PPi0 [oryzae_c] + APS0 [oryzae_c] + 0.01 oryzae_SADT_oryzae_c lower bound [fraction_reaction]
   Genes: oryzae_NC_016616_1_2092591_2091362 and oryzae_NC_016616_1_2093547_2092615

selenate reduction
1. ATP:sulfate adenylyltransferase (oryzae_SADT_oryzae_c), EC 2.7.7.4
   ATP0 [oryzae_c] + Sulfate0 [oryzae_c] + 0.01 oryzae_SADT_oryzae_c upper bound [fraction_reaction] <=> PPi0 [oryzae_c] + APS0 [oryzae_c] + 0.01 oryzae_SADT_oryzae_c lower bound [fraction_reaction]
   Genes: oryzae_NC_016616_1_2092591_2091362 and oryzae_NC_016616_1_2093547_2092615
2. AMP,sulfite:glutathione-disulfide oxidoreductase (adenosine-5'-phosphosulfate-forming) (oryzae_GTHAMPOR_oryzae_c), EC 1.8.4.9
   2 GSH0 [oryzae_c] + APS0 [oryzae_c] + 0.01 oryzae_GTHAMPOR_oryzae_c lower bound [fraction_reaction] => H+0 [oryzae_c] + AMP0 [oryzae_c] + Sulfite0 [oryzae_c] + Oxidized glutathione0 [oryzae_c]
   Genes: oryzae_NC_016616_1_2094349_2093711

roseoflavin biosynthesis
1. ATP:riboflavin 5'-phosphotransferase (oryzae_RBFK_oryzae_c), EC 2.7.1.26
   ATP0 [oryzae_c] + Riboflavin0 [oryzae_c] + 0.01 oryzae_RBFK_oryzae_c upper bound [fraction_reaction] => H+0 [oryzae_c] + ADP0 [oryzae_c] + FMN0 [oryzae_c]
   Genes: oryzae_NC_016616_1_3766012_3765137

D-cycloserine biosynthesis
1. acetyl-CoA:L-serine O-acetyltransferase (oryzae_SAT_oryzae_c), EC 2.3.1.30
   Acetyl-CoA0 [oryzae_c] + L-Serine0 [oryzae_c] + 0.01 oryzae_SAT_oryzae_c upper bound [fraction_reaction] => CoA0 [oryzae_c] + O-Acetyl-L-serine0 [oryzae_c]
   Genes: oryzae_NC_016616_1_2519456_2520136

N-3-oxalyl-L-2,3-diaminopropanoate biosynthesis
1. acetyl-CoA:L-serine O-acetyltransferase (oryzae_SAT_oryzae_c), EC 2.3.1.30
   Acetyl-CoA0 [oryzae_c] + L-Serine0 [oryzae_c] + 0.01 oryzae_SAT_oryzae_c upper bound [fraction_reaction] => CoA0 [oryzae_c] + O-Acetyl-L-serine0 [oryzae_c]
   Genes: oryzae_NC_016616_1_2519456_2520136

betanidin degradation
1. methanol:hydrogen-peroxide oxidoreductase (oryzae_PRDX_oryzae_c), EC 1.11.1.6, 1.11.1.21
   H2O20 [oryzae_c] + Methanol0 [oryzae_c] + 0.01 oryzae_PRDX_oryzae_c upper bound [fraction_reaction] => 2 H2O0 [oryzae_c] + Formaldehyde0 [oryzae_c]
   Genes: oryzae_NC_016616_1_2377494_2375344

matairesinol biosynthesis
1. methanol:hydrogen-peroxide oxidoreductase (oryzae_PRDX_oryzae_c), EC 1.11.1.6, 1.11.1.21
   H2O20 [oryzae_c] + Methanol0 [oryzae_c] + 0.01 oryzae_PRDX_oryzae_c upper bound [fraction_reaction] => 2 H2O0 [oryzae_c] + Formaldehyde0 [oryzae_c]
   Genes: oryzae_NC_016616_1_2377494_2375344

sesamin biosynthesis
1. methanol:hydrogen-peroxide oxidoreductase (oryzae_PRDX_oryzae_c), EC 1.11.1.6, 1.11.1.21
   H2O20 [oryzae_c] + Methanol0 [oryzae_c] + 0.01 oryzae_PRDX_oryzae_c upper bound [fraction_reaction] => 2 H2O0 [oryzae_c] + Formaldehyde0 [oryzae_c]
   Genes: oryzae_NC_016616_1_2377494_2375344

justicidin B biosynthesis
1. methanol:hydrogen-peroxide oxidoreductase (oryzae_PRDX_oryzae_c), EC 1.11.1.6, 1.11.1.21
   H2O20 [oryzae_c] + Methanol0 [oryzae_c] + 0.01 oryzae_PRDX_oryzae_c upper bound [fraction_reaction] => 2 H2O0 [oryzae_c] + Formaldehyde0 [oryzae_c]
   Genes: oryzae_NC_016616_1_2377494_2375344

baicalein degradation (hydrogen peroxide detoxification)
1. methanol:hydrogen-peroxide oxidoreductase (oryzae_PRDX_oryzae_c), EC 1.11.1.6, 1.11.1.21
   H2O20 [oryzae_c] + Methanol0 [oryzae_c] + 0.01 oryzae_PRDX_oryzae_c upper bound [fraction_reaction] => 2 H2O0 [oryzae_c] + Formaldehyde0 [oryzae_c]
   Genes: oryzae_NC_016616_1_2377494_2375344

luteolin triglucuronide degradation
1. methanol:hydrogen-peroxide oxidoreductase (oryzae_PRDX_oryzae_c), EC 1.11.1.6, 1.11.1.21
   H2O20 [oryzae_c] + Methanol0 [oryzae_c] + 0.01 oryzae_PRDX_oryzae_c upper bound [fraction_reaction] => 2 H2O0 [oryzae_c] + Formaldehyde0 [oryzae_c]
   Genes: oryzae_NC_016616_1_2377494_2375344

xanthommatin biosynthesis
1. methanol:hydrogen-peroxide oxidoreductase (oryzae_PRDX_oryzae_c), EC 1.11.1.6, 1.11.1.21
   H2O20 [oryzae_c] + Methanol0 [oryzae_c] + 0.01 oryzae_PRDX_oryzae_c upper bound [fraction_reaction] => 2 H2O0 [oryzae_c] + Formaldehyde0 [oryzae_c]
   Genes: oryzae_NC_016616_1_2377494_2375344

formaldehyde oxidation IV (thiol-independent)
1. Formaldehyde:NAD+ oxidoreductase (oryzae_ALDD1_oryzae_c), EC 1.2.1.46
   H2O0 [oryzae_c] + NAD0 [oryzae_c] + Formaldehyde0 [oryzae_c] + 0.01 oryzae_ALDD1_oryzae_c upper bound [fraction_reaction] => 2 H+0 [oryzae_c] + NADH0 [oryzae_c] + Formate0 [oryzae_c]
   Genes: oryzae_NC_016616_1_1524750_1526264 or oryzae_NC_016616_1_445448_444015

thiamine diphosphate biosynthesis II (Bacillus)
1. ATP:thiamin-phosphate phosphotransferase (oryzae_TMPK_oryzae_c), EC 2.7.4.16
   H+0 [oryzae_c] + ATP0 [oryzae_c] + Thiamine phosphate0 [oryzae_c] + 0.01 oryzae_TMPK_oryzae_c upper bound [fraction_reaction] => TPP0 [oryzae_c] + ADP0 [oryzae_c]
   Genes: oryzae_NC_016616_1_707386_706436

thiamine diphosphate biosynthesis I (E. coli)
1. ATP:thiamin-phosphate phosphotransferase (oryzae_TMPK_oryzae_c), EC 2.7.4.16
   H+0 [oryzae_c] + ATP0 [oryzae_c] + Thiamine phosphate0 [oryzae_c] + 0.01 oryzae_TMPK_oryzae_c upper bound [fraction_reaction] => TPP0 [oryzae_c] + ADP0 [oryzae_c]
   Genes: oryzae_NC_016616_1_707386_706436

thiamine salvage I
1. ATP:thiamin-phosphate phosphotransferase (oryzae_TMPK_oryzae_c), EC 2.7.4.16
   H+0 [oryzae_c] + ATP0 [oryzae_c] + Thiamine phosphate0 [oryzae_c] + 0.01 oryzae_TMPK_oryzae_c upper bound [fraction_reaction] => TPP0 [oryzae_c] + ADP0 [oryzae_c]
   Genes: oryzae_NC_016616_1_707386_706436

S-methyl-L-methionine cycle
1. S-Adenosyl-L-methionine:L-methionine S-methyltransferase (oryzae_rxn00451_oryzae_c0_oryzae_c), EC 2.1.1.12
   L-Methionine0 [oryzae_c] + S-Adenosyl-L-methionine0 [oryzae_c] + 0.01 oryzae_rxn00451_oryzae_c0_oryzae_c upper bound [fraction_reaction] <=> S-Adenosyl-homocysteine0 [oryzae_c] + S-Methyl-L-methionine0 [oryzae_c] + 0.01 oryzae_rxn00451_oryzae_c0_oryzae_c lower bound [fraction_reaction]
   Genes: oryzae_NC_016616_1_646453_647646
2. S-Adenosyl-L-methionine:L-methionine S-methyltransferase (agri_rxn00451_agri_c0_agri_c), EC 2.1.1.12
   0.01 agri_rxn00451_agri_c0_agri_c upper bound [fraction_reaction] + L-Methionine0 [agri_c] + S-Adenosyl-L-methionine0 [agri_c] <=> S-Adenosyl-homocysteine0 [agri_c] + S-Methyl-L-methionine0 [agri_c] + 0.01 agri_rxn00451_agri_c0_agri_c lower bound [fraction_reaction]
   Genes: agri_NZ_CP026363_1_3838191_3836914

seleno-amino acid detoxification and volatilization II
1. S-Adenosyl-L-methionine:L-methionine S-methyltransferase (oryzae_rxn00451_oryzae_c0_oryzae_c), EC 2.1.1.12
   L-Methionine0 [oryzae_c] + S-Adenosyl-L-methionine0 [oryzae_c] + 0.01 oryzae_rxn00451_oryzae_c0_oryzae_c upper bound [fraction_reaction] <=> S-Adenosyl-homocysteine0 [oryzae_c] + S-Methyl-L-methionine0 [oryzae_c] + 0.01 oryzae_rxn00451_oryzae_c0_oryzae_c lower bound [fraction_reaction]
   Genes: oryzae_NC_016616_1_646453_647646

L-histidine degradation V
1. L-Phenylalanine:2-oxoglutarate aminotransferase (oryzae_rxn00493_oryzae_c0_oryzae_c), EC 2.6.1.57
   2-Oxoglutarate0 [oryzae_c] + L-Phenylalanine0 [oryzae_c] + 0.01 oryzae_rxn00493_oryzae_c0_oryzae_c upper bound [fraction_reaction] <=> L-Glutamate0 [oryzae_c] + Phenylpyruvate0 [oryzae_c] + 0.01 oryzae_rxn00493_oryzae_c0_oryzae_c lower bound [fraction_reaction]
   Genes: oryzae_NC_016616_1_2006561_2005374 or oryzae_NC_016616_1_2593136_2591949

L-homophenylalanine biosynthesis
1. L-Phenylalanine:2-oxoglutarate aminotransferase (oryzae_rxn00493_oryzae_c0_oryzae_c), EC 2.6.1.57
   2-Oxoglutarate0 [oryzae_c] + L-Phenylalanine0 [oryzae_c] + 0.01 oryzae_rxn00493_oryzae_c0_oryzae_c upper bound [fraction_reaction] <=> L-Glutamate0 [oryzae_c] + Phenylpyruvate0 [oryzae_c] + 0.01 oryzae_rxn00493_oryzae_c0_oryzae_c lower bound [fraction_reaction]
   Genes: oryzae_NC_016616_1_2006561_2005374 or oryzae_NC_016616_1_2593136_2591949

pyruvate fermentation to lactate
1. (S)-Lactate:NAD+ oxidoreductase (oryzae_LDH_L_oryzae_c), EC 1.1.1.27
   NAD0 [oryzae_c] + L-Lactate0 [oryzae_c] + 0.01 oryzae_LDH_L_oryzae_c upper bound [fraction_reaction] <=> H+0 [oryzae_c] + Pyruvate0 [oryzae_c] + NADH0 [oryzae_c] + 0.01 oryzae_LDH_L_oryzae_c lower bound [fraction_reaction]
   Genes: oryzae_NC_016616_1_124745_123468 or oryzae_NC_016616_1_1660091_1660810 or oryzae_NC_016616_1_1660882_1662288
2. 3-Mercaptolactate:NAD+ oxidoreductase (oryzae_rxn02228_oryzae_c0_oryzae_c), EC 1.1.1.27
   NAD0 [oryzae_c] + 3-Mercaptolactate0 [oryzae_c] + 0.01 oryzae_rxn02228_oryzae_c0_oryzae_c upper bound [fraction_reaction] <=> H+0 [oryzae_c] + NADH0 [oryzae_c] + Mercaptopyruvate0 [oryzae_c] + 0.01 oryzae_rxn02228_oryzae_c0_oryzae_c lower bound [fraction_reaction]
   Genes: oryzae_NC_016616_1_124745_123468 or oryzae_NC_016616_1_1660091_1660810 or oryzae_NC_016616_1_1660882_1662288